L-arginine biosynthesis IV (archaebacteria) in Streptococcus thermophilus JIM 8232
Subsystem of Generated by homology with MetaCyc database (JunGeng/Microbiota-D3), a genome-scale metabolic model of Streptococcus thermophilus JIM 8232. It holds 5 reactions and 6 genes.

1. [LysW]-L-glutamate 5-phosphate reductase (RXN-15006), EC 1.2.1.38
   C-terminal-gamma-(5-phospho-L-glutamyl )-L-glutamate group + NADPH + H+ => C-terminal-gamma-(L-glutamyl 5-semialdehyde)-L-glutamyl group + NADP+ + phosphate  (system)
   Genes: WP_014621228.1
   Rhea 52670

2. carbamoyl phosphate synthase;carbamoyl-phosphate synthetase;carbamoyl phosphate synthetase;glutamine-dependent carbamoyl-phosphate synthase;carbamoyl-phosphate synthase (glutamine-hydrolysing) (CARBPSYN-RXN), EC 6.3.5.5
   2 ATP + L-glutamine + hydrogencarbonate + H2O => 2 ADP + carbamoyl phosphate + L-glutamate + 2 H+ + phosphate  (system)
   Genes: carB [WP_011225627.1] or WP_011680859.1
   Rhea 18634; KEGG R00575

3. L-ornithine carbamoyltransferase;ornithine carbamoyltransferase, catabolic (ORNCARBAMTRANSFER-RXN), EC 2.1.3.3
   carbamoyl phosphate + L-ornithine <=> L-citrulline + H+ + phosphate  (system)
   Genes: WP_014621346.1
   Rhea 19516; KEGG R01398

4. arginosuccinate synthetase;argininosuccinate synthase (ARGSUCCINSYN-RXN), EC 6.3.4.5
   ATP + L-aspartate + L-citrulline => AMP + L-arginino-succinate + diphosphate + H+  (system)
   Genes: H0506_RS08295 [WP_002953531.1]
   Rhea 10932; KEGG R01954

5. argininosuccinate lyase;argininosuccinase (ARGSUCCINLYA-RXN), EC 4.3.2.1
   L-arginino-succinate <=> L-arginine + fumarate  (system)
   Genes: argH [WP_002953530.1]
   Rhea 24023; KEGG R01086